EMBL GEMs Clostridium spiroforme DSM 1552: Transport, extracellular
Organism: Clostridium spiroforme DSM 1552
22 reactions and 6 genes.
The model file names no subsystems; reactions are grouped by the subsystem or pathway that their identifiers have in BiGG, VMH, KEGG or MetaCyc, so a group may be only a fragment of its pathway.

- Acetaldehyde [extracellular space] <=> Acetaldehyde [cytosol]. Acetaldehyde reversible transport, spontaneous (no gene).
- L-Alanine [extracellular space] + H+ [extracellular space] <=> L-Alanine [cytosol] + H+ [cytosol]. L alanine reversible transport via proton symport, encoded by NQ543_RS11845.
- L-Alanine [extracellular space] + Sodium [extracellular space] => L-Alanine [cytosol] + Sodium [cytosol]. Alanine-Sodium symporter, encoded by NQ543_RS01090.
- Benzoate [extracellular space] <=> Benzoate [cytosol]. Benzoate transport (diffusion), spontaneous (no gene).
- 1,5-Diaminopentane [cytosol] + H+ [extracellular space] + L-Lysine [extracellular space] => H+ [cytosol] + L-Lysine [cytosol] + 1,5-Diaminopentane [extracellular space]. Lysine/Cadaverine antiporter, no gene assigned.
- CO2 [extracellular space] <=> CO2 [cytosol]. CO2 transporter via diffusion, spontaneous (no gene).
- Deoxyadenosine [extracellular space] + H+ [extracellular space] => Deoxyadenosine [cytosol] + H+ [cytosol]. Deoxyadenosine transport in via proton symport, no gene assigned.
- ATP [cytosol] + H2O [cytosol] + Deoxyribose [extracellular space] => ADP [cytosol] + H+ [cytosol] + Phosphate [cytosol] + Deoxyribose [cytosol]. Deoxyribose transport via ABC system, no gene assigned.
- Ethanolamine [extracellular space] <=> Ethanolamine [cytosol]. Ethanolamine transport via diffusion  extracellular, encoded by NQ543_RS07935.
- Fumarate [extracellular space] + 3 H+ [extracellular space] => Fumarate [cytosol] + 3 H+ [cytosol]. Fumarate transport via proton symport (3 H), no gene assigned.
- Glycerol [cytosol] <=> Glycerol [extracellular space]. Glycerol transport via channel, no gene assigned.
- Guanine [extracellular space] + H+ [extracellular space] => Guanine [cytosol] + H+ [cytosol]. Guanine reversible transport via proton symport, encoded by NQ543_RS08785.
- H2O [extracellular space] <=> H2O [cytosol]. H2O transport via diffusion, spontaneous (no gene).
- Hydrogen sulfide [extracellular space] <=> Hydrogen sulfide [cytosol]. H2St, spontaneous (no gene).
- H+ [extracellular space] + Hypoxanthine [extracellular space] => H+ [cytosol] + Hypoxanthine [cytosol]. Hypoxanthine reversible transport via proton symport, encoded by NQ543_RS08785.
- H+ [extracellular space] + Potassium [extracellular space] => H+ [cytosol] + Potassium [cytosol]. Potassium reversible transport  via proton symport, encoded by NQ543_RS04335 or (NQ543_RS04330 and NQ543_RS04335).
- Nicotinamide [extracellular space] => Nicotinamide [cytosol]. Nicotinamide acid uptake, no gene assigned.
- Ammonium [extracellular space] <=> Ammonium [cytosol]. Ammonia reversible transport, spontaneous (no gene).
- NMN [extracellular space] => NMN [cytosol]. NMN permease, no gene assigned.
- O2 [extracellular space] <=> O2 [cytosol]. O2 transport  diffusion, spontaneous (no gene).
- Sodium [extracellular space] + (R)-Pantothenate [extracellular space] <=> Sodium [cytosol] + (R)-Pantothenate [cytosol]. Pantothenate sodium symporter, no gene assigned.
- Spermidine [cytosol] + H+ [extracellular space] => H+ [cytosol] + Spermidine [extracellular space]. Spermidine transport out via proton antiport, no gene assigned.